output_pathwaytools_HS (PaulineGHG/aucomana): PWY-8187
Organism: an organism or community that the file does not name
3 reactions and 2 genes.

- L-ornithine + carbamoyl phosphate ⇌ H+ + L-citrulline + phosphate in the cytosol. ornithine carbamoyltransferase, encoded by CP000802_1_4509.
- (S)-1-pyrroline-5-carboxylate + NAD(P)H + 2 H+ → L-proline + NAD(P)+ in the cytosol. pyrroline-5-carboxylate reductase, encoded by CP000802_1_0453.
- H+ + H2O + (S)-1-pyrroline-5-carboxylate ⇌ L-glutamate-5-semialdehyde in the cytosol. L-glutamate 5-semialdehyde dehydratase (spontaneous), no gene assigned.

Genes: CP000802_1_4509, CP000802_1_0453